Lactobacillus plantarum strain DSM 20246 (Tjmoutinho/Lactobacillus): Glycine, serine and threonine metabolism
Organism: Lactiplantibacillus plantarum
21 reactions and 28 genes.
The model file names no subsystems; reactions are grouped by the subsystem or pathway that their identifiers have in BiGG, VMH, KEGG or MetaCyc, so a group may be only a fragment of its pathway.

reaction | equation | compartment | EC | gene rule | PMID
ATP:L-aspartate 4-phosphotransferase | ATP + L-Aspartate <=> ADP + 4-Phospho-L-aspartate | cytosol | 2.7.2.4 | (1590_._346_._peg_._1439 or 1590_._346_._peg_._2103) or 1590_._346_._peg_._750 | -
L-Aspartate-4-semialdehyde:NADP+ oxidoreductase (phosphorylating) | NADPH + H+ + 4-Phospho-L-aspartate => NADP + Phosphate + L-Aspartate4-semialdehyde | cytosol | 1.2.1.11 | 1590_._346_._peg_._2275 or 1590_._346_._peg_._2275 | -
L-Homoserine:NAD+ oxidoreductase | NAD + L-Homoserine <=> NADH + H+ + L-Aspartate4-semialdehyde | cytosol | 1.1.1.3 | (1590_._346_._peg_._2247 or 1590_._346_._peg_._789) or (1590_._346_._peg_._2247 or 1590_._346_._peg_._789) | -
L-Homoserine:NADP+ oxidoreductase | NADP + L-Homoserine <=> NADPH + H+ + L-Aspartate4-semialdehyde | cytosol | 1.1.1.3 | (1590_._346_._peg_._2247 or 1590_._346_._peg_._789) or (1590_._346_._peg_._2247 or 1590_._346_._peg_._789) | -
ATP:(R)-glycerate 3-phosphotransferase | ATP + Glycerate <=> ADP + H+ + 3-Phosphoglycerate | cytosol | 2.7.1.31 | 1590_._346_._peg_._941 | -
3-Phospho-D-glycerate:NAD+ 2-oxidoreductase | NAD + 3-Phosphoglycerate <=> NADH + H+ + 3-Phosphonooxypyruvate | cytosol | 1.1.1.95 | 1590_._346_._peg_._2383 or 1590_._346_._peg_._2880 | -
3-Phosphoserine:2-oxoglutarate aminotransferase | 2-Oxoglutarate + phosphoserine <=> L-Glutamate + 3-Phosphonooxypyruvate | cytosol | 2.6.1.52 | 1590_._346_._peg_._2384 | -
D-Glycerate:NADP+ 2-oxidoreductase | NADP + Glycerate <=> NADPH + H+ + Hydroxypyruvate | cytosol | 1.1.1.79, 1.1.1.81 | 1590_._346_._peg_._1174 or 1590_._346_._peg_._1174 | -
D-Glycerate:NAD+ 2-oxidoreductase | NAD + Glycerate <=> NADH + H+ + Hydroxypyruvate | cytosol | 1.1.1.26, 1.1.1.29, 1.1.1.81 | 1590_._346_._peg_._1174 or 1590_._346_._peg_._1174 or 1590_._346_._peg_._1174 | -
ATP:L-homoserine O-phosphotransferase | ATP + L-Homoserine <=> ADP + H+ + O-Phospho-L-homoserine | cytosol | 2.7.1.39 | 1590_._346_._peg_._790 | -
O-phospho-L-homoserine phosphate-lyase (adding water;L-threonine-forming) | H2O + O-Phospho-L-homoserine => Phosphate + L-Threonine | cytosol | 4.2.3.1, 4.2.99.2 | 1590_._346_._peg_._2853 | -
L-Arginine:glycine amidinotransferase | Glycine + L-Arginine <=> Ornithine + Glycocyamine | cytosol | 2.1.4.1 | 1590_._346_._peg_._2706 | -
rxn12191 | NADP + Choline <=> NADPH + H+ + Betaine aldehyde | cytosol | 1.1.1.-, 1.1.1.1 | 1590_._346_._peg_._1755 or 1590_._346_._peg_._1915 or 1590_._346_._peg_._196 or 1590_._346_._peg_._2490 or 1590_._346_._peg_._2906 | -
choline dehydrogenase | NAD + Choline <=> NADH + H+ + Betaine aldehyde | cytosol | 1.1.1.1 | 1590_._346_._peg_._1755 or 1590_._346_._peg_._1915 or 1590_._346_._peg_._196 or 1590_._346_._peg_._2490 or 1590_._346_._peg_._2906 | -
L-cystathionine cysteine-lyase (deaminating; 2-oxobutanoate-forming) | H2O + Cystathionine => NH3 + L-Cysteine + 2-Oxobutyrate | cytosol | 4.4.1.1 | 1590_._346_._peg_._2423 | -
L-serine hydro-lyase (adding hydrogen sulfide, L-cysteine-forming) | L-Serine + H+ + H2S <=> H2O + L-Cysteine | cytosol | 4.2.1.22 | 1590_._346_._peg_._2424 | -
D-serine ammonia-lyase | D-Serine => NH3 + Pyruvate | cytosol | 4.3.1.18 | 1590_._346_._peg_._2868 | -
L-serine ammonia-lyase | L-Serine => NH3 + Pyruvate | cytosol | 4.2.1.13, 4.3.1.17, 4.3.1.19 | 1590_._346_._peg_._723 and 1590_._346_._peg_._724 | -
5,10-Methylenetetrahydrofolate:glycine hydroxymethyltransferase | H2O + Glycine + 5-10-Methylenetetrahydrofolate <=> L-Serine + Tetrahydrofolate | cytosol | 2.1.2.1 | 1590_._346_._peg_._2166 | -
L-serine hydro-lyase [adding 1-C-(indol-3-yl)glycerol 3-phosphate; L-tryptophan and glyceraldehyde-3-phosphate-forming] | L-Serine + Indoleglycerol phosphate => H2O + L-Tryptophan + Glyceraldehyde3-phosphate | cytosol | 4.2.1.20 | 1590_._346_._peg_._189 and 1590_._346_._peg_._190 | -
S-aminomethyldihydrolipoylprotein:(6S)-tetrahydrofolate aminomethyltransferase (ammonia-forming) | Tetrahydrofolate + S-Aminomethyldihydrolipoylprotein => NH3 + 5-10-Methylenetetrahydrofolate + Dihydrolipolprotein | cytosol | 2.1.2.10 | 1590_._346_._peg_._2818 | -